Lachnobacterium_bovis_C6A12_[LacbovC6A12_FD]-draft (thh32/MiMiC2): adenosine ribonucleotides de novo biosynthesis
Organism: Lachnobacterium bovis C6A12
3 reactions and 2 genes.

1. ATP:AMP phosphotransferase, EC 2.7.4.3
   H+ + ATP + AMP ⇌ 2 ADP  (cytosol)
   Genes: scaffold00008_93783_93148
   KEGG R00127; MetaNetX MNXR95450

2. IMP:L-aspartate ligase (GDP-forming), EC 6.3.4.4
   L-Aspartate + GTP + IMP → Phosphate + 2 H+ + GDP + Adenylosuccinate  (cytosol)
   Genes: scaffold00010_79842_81119
   KEGG R01135; MetaNetX MNXR95495

3. ATP:dAMP phosphotransferase, EC 2.7.4.3
   H+ + ATP + dAMP ⇌ ADP + dADP  (cytosol)
   Genes: scaffold00008_93783_93148
   KEGG R01547; MetaNetX MNXR96117